One subsystem of Path2Models BMID000000142576, a genome-scale metabolic model of Mycoplasma gallisepticum CA06_2006.052-5-2P: 4 reactions and 4 genes.
The model assigns no subsystems; reactions are grouped by the KEGG pathway of their KEGG reaction, so a group may be only a fragment of its pathway. Arrows are two-way because the pipeline did not curate directions.

1. acyl-CoA:1-acyl-sn-glycerol-3-phosphate 2-O-acyltransferase, EC 2.3.1.51
   a 1,2-diacylglycerol-3-phosphate + CoA <=> 1-acyl-sn-glycerol 3-phosphate + acyl-CoA  (intracellular)
   Genes: HFMG06CAA_3171

2. acyl-CoA:sn-glycerol-3-phosphate 1-O-acyltransferase, EC 2.3.1.15
   CoA + 1-acyl-sn-glycerol 3-phosphate <=> acyl-CoA + sn-glycerol 3-phosphate(2-)  (intracellular)
   Genes: HFMG06CAA_3049 or HFMG06CAA_3818

3. ATP:glycerol 3-phosphotransferase, EC 2.7.1.30
   H(+) + sn-glycerol 3-phosphate(2-) + ADP <=> ATP + alditol  (intracellular)
   Genes: HFMG06CAA_0093

4. sn-glycerol-3-phosphate phosphohydrolase, EC 3.1.3.21
   H2O + sn-glycerol 3-phosphate(2-) <=> alditol + phosphate  (intracellular)
   Genes: HFMG06CAA_0093

Genes: HFMG06CAA_3171, HFMG06CAA_3049, HFMG06CAA_3818, HFMG06CAA_0093

Subsystem: Glycerolipid metabolism